Latilactobacillus_curvatus_ELA204023_testmultiplegenomes (TheMEMOLab/SalmonMicrobialGenomeAtlas_SMGA): Purine catabolism
Organism: Latilactobacillus curvatus
3 reactions and 3 genes.

1. adenosine hydrolase, EC 3.2.2.1, 3.2.2.7, 3.2.2.8
   Adenosine + Water -> Adenine + D-ribose  (cytosol)
   Genes: Latilactobacillus_curvatus_ELA204023__testmultiplegenomes.RAST.CDS.1108

2. Guanine Deaminase, EC 3.5.4.3
   Guanine + Water + proton -> Ammonium + Xanthine  (cytosol)
   Genes: Latilactobacillus_curvatus_ELA204023__testmultiplegenomes.RAST.CDS.414

3. xanthine phosphoribosyltransferase, EC 2.4.2.22, 2.4.2.8
   5-Phospho-alpha-D-ribose 1-diphosphate + Xanthine -> Diphosphate + Xanthosine 5-phosphate  (cytosol)
   Genes: Latilactobacillus_curvatus_ELA204023__testmultiplegenomes.RAST.CDS.1263

Genes: Latilactobacillus_curvatus_ELA204023__testmultiplegenomes.RAST.CDS.1108, Latilactobacillus_curvatus_ELA204023__testmultiplegenomes.RAST.CDS.414, Latilactobacillus_curvatus_ELA204023__testmultiplegenomes.RAST.CDS.1263